One subsystem of Klebsiella_pneumoniae_subsp._pneumoniae_HS11286_Metacyc (JunGeng/Microbiota-D3), a genome-scale metabolic model of Klebsiella pneumoniae subsp. pneumoniae HS11286: 4 reactions and 7 genes.

1. glucokinase;alpha-D-glucopyranose 6-kinase;ATP:D-glucose 6-phosphotransferase;hexokinase, EC 2.7.1.1, 2.7.1.2
   ATP + D-Glucose => ADP + D-glucose-6-phosphate + H+  (system)
   Genes: KPHS_15300 or KPHS_24850 or KPHS_38100 or KPHS_39450

2. phosphohexose isomerase;phosphoglucose isomerase;glucose-6-phosphate isomerase;Glucose-6-phosphate isomerase;glucose 6-phosphate isomerase, EC 5.3.1.9
   D-glucose-6-phosphate <=> beta-D-fructofuranose 6-phosphate  (system)
   Genes: KPHS_02470

3. glutamine:fructose-6-phosphate amidotransferase;D-glucosamine-6-phosphate synthase;glutaminemdashfructose-6-phosphate transaminase;glucosamine:fructose-6-phosphate aminotransferase;L-glutaminemdashD-fructose-6-phosphate aminotransferase;glucosamine-fructose-6-phosphate aminotransferase, EC 2.6.1.16
   beta-D-fructofuranose 6-phosphate + L-glutamine <=> D-Glucosamine phosphate + L-glutamate  (system)
   Genes: KPHS_53010

4. UDP-N-acetylglucosamine pyrophosphorylase;N-acetylglucosamine-1-phosphate uridylyltransferase;N-acetylglucosamine-1-phosphate uridyltransferase;UDP-N-acetylglucosamine diphosphorylase, EC 2.7.7.23
   N-acetyl-alpha-D-glucosamine 1-phosphate + H+ + UTP => diphosphate + UDP-N-acetyl-alpha-D-glucosamine  (system)
   Genes: KPHS_53020

Subsystem: UDP-N-acetyl-D-glucosamine biosynthesis II